output_orthofinder_from_HS (PaulineGHG/aucomana): phosphopantothenate biosynthesis I
Organism: an organism or community that the file does not name
4 reactions and 4 genes.

- a 5,10-methylenetetrahydrofolate + H2O + 3-methyl-2-oxobutanoate ⇌ 2-dehydropantoate + a tetrahydrofolate in the cytosol. 3-methyl-2-oxobutanoate hydroxymethyltransferase, encoded by ECIAI1_0132.
- H+ + 2-dehydropantoate + NADPH → (R)-pantoate + NADP+ in the cytosol. 2-dehydropantoate 2-reductase, encoded by ECIAI1_0425.
- β-alanine + ATP + (R)-pantoate → H+ + (R)-pantothenate + diphosphate + AMP in the cytosol. pantoate--beta-alanine ligase, encoded by ECIAI1_0131.
- (R)-pantothenate + ATP → H+ + (R)-4'-phosphopantothenate + ADP in the cytosol. pantothenate kinase, encoded by ECIAI1_4191.

Genes: ECIAI1_0425, ECIAI1_0132, ECIAI1_0131, ECIAI1_4191